Generated by homology with MetaCyc database (JunGeng/Microbiota-D3): queuosine biosynthesis
Organism: Haemophilus haemolyticus
4 reactions and 4 genes.

1. 7-cyano-7-deazaguanine reductase (RXN0-4022), EC 1.7.1.13
   preQ0 + 2 NADPH + 3 H+ -> preQ1 + 2 NADP+  (system)
   Genes: WP_005644763.1

2. tRNA-guanine transglycosylase (RXN0-1321), EC 2.4.2.29
   preQ1 + 16S rRNA guanine -> guanine + a 7-aminomethyl-7-deazaguanine at position 34 of a tRNA containing GUN anticodon  (system)
   Genes: WP_005645731.1

3. tRNA preQ134 S-adenosylmethionine ribosyltransferase-isomerase (RXN0-1342), EC 2.4.99.17
   S-Adenosyl-L-methionine + a 7-aminomethyl-7-deazaguanine at position 34 of a tRNA containing GUN anticodon -> adenine + L-methionine + H+ + a tRNA epoxyqueuosine  (system)
   Genes: WP_005645785.1

4. epoxyqueuosine reductase (RXN-12104), EC 1.17.99.6
   A(H2) + a tRNA epoxyqueuosine -> an oxidized electron carrier + H2O + a queuosine34 in tRNA  (system)
   Genes: WP_005645533.1